A KEGG organism pathway
Organism: Penicillium rubens (Eukaryotes > Fungi > Ascomycetes > Eurotiomycetes) (part 1 of 2)
The steps and any description are KEGG's general ones. This genome's genes are matched to them by orthology.

[Reaction sequence 1]
Step 1: beta-D-Glucose 6-phosphate <=> D-Glucono-1,5-lactone 6-phosphate. beta-D-Glucose 6-phosphate + NADP+ <=> D-Glucono-1,5-lactone 6-phosphate + NADPH + H+ (R02736, EC 1.1.1.363, 1.1.1.49). Catalysed by glucose-6-phosphate 1-dehydrogenase: N7525_008775. Alternatively: beta-D-Glucose 6-phosphate + NAD+ <=> D-Glucono-1,5-lactone 6-phosphate + NADH + H+ (R10907, EC 1.1.1.363). Catalysed by glucose-6-phosphate 1-dehydrogenase: N7525_008775.
Step 2: D-Glucono-1,5-lactone 6-phosphate <=> 6-Phospho-D-gluconate. D-Glucono-1,5-lactone 6-phosphate + H2O <=> 6-Phospho-D-gluconate (R02035, EC 3.1.1.31). Catalysed by 6-phosphogluconolactonase: N7525_003856.
Step 3: 6-Phospho-D-gluconate <=> D-Ribulose 5-phosphate. 6-Phospho-D-gluconate + NADP+ <=> D-Ribulose 5-phosphate + CO2 + NADPH + H+ (R01528, EC 1.1.1.44). Catalysed by 6-phosphogluconate dehydrogenase: N7525_001484, N7525_001673, N7525_004667. Alternatively: 6-Phospho-D-gluconate + NAD+ <=> D-Ribulose 5-phosphate + CO2 + NADH + H+ (R10221, EC 1.1.1.343). Catalysed by 6-phosphogluconate dehydrogenase: N7525_001484, N7525_001673, N7525_004667.
Step 4: D-Ribulose 5-phosphate <=> D-Xylulose 5-phosphate (R01529, EC 5.1.3.1). Catalysed by ribulose-phosphate 3-epimerase: N7525_002392.
Step 5: From the product of step 3: D-Ribulose 5-phosphate <=> D-Ribose 5-phosphate. D-Ribose 5-phosphate <=> D-Ribulose 5-phosphate (R01056, EC 5.3.1.6). Catalysed by ribose 5-phosphate isomerase A: N7525_006505; ribose 5-phosphate isomerase B: N7525_004231.
Step 6: D-Ribose 5-phosphate + D-Xylulose 5-phosphate <=> Sedoheptulose 7-phosphate + D-Glyceraldehyde 3-phosphate. Sedoheptulose 7-phosphate + D-Glyceraldehyde 3-phosphate <=> D-Ribose 5-phosphate + D-Xylulose 5-phosphate (R01641, EC 2.2.1.1). Catalysed by transketolase: N7525_002926.
Step 7: Sedoheptulose 7-phosphate + D-Glyceraldehyde 3-phosphate <=> D-Erythrose 4-phosphate + D-Fructose 6-phosphate (R08575, EC 2.2.1.2). Catalysed by transaldolase: N7525_008218.
Step 8: D-Erythrose 4-phosphate + D-Xylulose 5-phosphate <=> D-Fructose 6-phosphate + D-Glyceraldehyde 3-phosphate. D-Fructose 6-phosphate + D-Glyceraldehyde 3-phosphate <=> D-Erythrose 4-phosphate + D-Xylulose 5-phosphate (R01067, EC 2.2.1.1). Catalysed by transketolase: N7525_002926.
Step 9: D-Fructose 6-phosphate <=> alpha-D-Glucose 6-phosphate. alpha-D-Glucose 6-phosphate <=> D-Fructose 6-phosphate (R13199, EC 5.3.1.9). Catalysed by glucose-6-phosphate isomerase: N7525_004388.
Step 10: alpha-D-Glucose 6-phosphate <=> beta-D-Glucose 6-phosphate (R02739, EC 5.1.3.15, 5.3.1.9). Catalysed by glucose-6-phosphate 1-epimerase: N7525_000693; glucose-6-phosphate isomerase: N7525_004388.

[Reaction sequence 2]
Step 1: Formaldehyde <=> Glycerone. D-Xylulose 5-phosphate + Formaldehyde <=> D-Glyceraldehyde 3-phosphate + Glycerone (R01440, EC 2.2.1.3). Catalysed by dihydroxyacetone synthase: N7525_000016, N7525_000313, N7525_010047.
Step 2: Glycerone <=> Glycerone phosphate. ATP + Glycerone <=> ADP + Glycerone phosphate (R01011, EC 2.7.1.29). Catalysed by triose/dihydroxyacetone kinase / FAD-AMP lyase (cyclizing): N7525_007459.
Step 3: Glycerone phosphate <=> D-Fructose 1,6-bisphosphate. D-Fructose 1,6-bisphosphate <=> Glycerone phosphate + D-Glyceraldehyde 3-phosphate (R01068, EC 4.1.2.13). Catalysed by fructose-bisphosphate aldolase, class II: N7525_000853, N7525_007579, N7525_009369.
Step 4: D-Fructose 1,6-bisphosphate <=> D-Fructose 6-phosphate. D-Fructose 1,6-bisphosphate + H2O <=> D-Fructose 6-phosphate + Orthophosphate (R00762, EC 3.1.3.11). Catalysed by fructose-1,6-bisphosphatase I: N7525_005649.

[Reaction sequence 3]
Step 1: Sulfate <=> Adenylyl sulfate. ATP + Sulfate <=> Diphosphate + Adenylyl sulfate (R00529, EC 2.7.7.4). Catalysed by sulfate adenylyltransferase: N7525_009201.
Step 2: Adenylyl sulfate <=> 3'-Phosphoadenylyl sulfate. ATP + Adenylyl sulfate <=> ADP + 3'-Phosphoadenylyl sulfate (R00509, EC 2.7.1.25). Catalysed by adenylylsulfate kinase: N7525_003342.
Step 3: 3'-Phosphoadenylyl sulfate <=> Sulfite. Thioredoxin + 3'-Phosphoadenylyl sulfate <=> Thioredoxin disulfide + Sulfite + Adenosine 3',5'-bisphosphate (R02021, EC 1.8.4.8). Catalysed by phosphoadenosine phosphosulfate reductase: N7525_008765.
Step 4: Sulfite <=> Hydrogen sulfide. Hydrogen sulfide + 3 NADP+ + 3 H2O <=> Sulfite + 3 NADPH + 3 H+ (R00858, EC 1.8.1.2). Catalysed by sulfite reductase (NADPH) flavoprotein alpha-component: N7525_001706; sulfite reductase (NADPH) hemoprotein beta-component: N7525_006800.

[Reaction sequence 4]
Step 1: Nitrate <=> Nitrite. Nitrite + NAD+ + H2O <=> Nitrate + NADH + H+ (R00794, EC 1.7.1.1, 1.7.1.2). Catalysed by nitrate reductase (NAD(P)H): N7525_003048, N7525_008242. Alternatively: Nitrite + NADP+ + H2O <=> Nitrate + NADPH + H+ (R00796, EC 1.7.1.2, 1.7.1.3). Catalysed by nitrate reductase (NAD(P)H): N7525_003048, N7525_008242.
Step 2: Nitrite <=> Ammonia. Ammonia + 3 NAD+ + 2 H2O <=> Nitrite + 3 NADH + 3 H+ (R00787, EC 1.7.1.4). Catalysed by nitrite reductase (NAD(P)H): N7525_003047. Alternatively: Ammonia + 3 NADP+ + 2 H2O <=> Nitrite + 3 NADPH + 3 H+ (R00789, EC 1.7.1.4). Catalysed by nitrite reductase (NAD(P)H): N7525_003047.

[Reaction sequence 5]
Step 1: D-Galacturonate <=> L-Galactonate. L-Galactonate + NADP+ <=> D-Galacturonate + NADPH + H+ (R07676, EC 1.1.1.365). Catalysed by D-galacturonate reductase: N7525_004331.
Step 2: L-Galactonate <=> 2-Dehydro-3-deoxy-L-galactonate. L-Galactonate <=> 2-Dehydro-3-deoxy-L-galactonate + H2O (R10532, EC 4.2.1.146). Catalysed by L-galactonate dehydratase: N7525_004390, N7525_011616.
Step 3: 2-Dehydro-3-deoxy-L-galactonate <=> L-Glyceraldehyde. 2-Dehydro-3-deoxy-L-galactonate <=> Pyruvate + L-Glyceraldehyde (R10550, EC 4.1.2.54). Catalysed by L-threo-3-deoxy-hexylosonate aldolase: N7525_000919.
Step 4: L-Glyceraldehyde <=> Glycerol. L-Glyceraldehyde + NADPH + H+ <=> Glycerol + NADP+ (R10563, EC 1.1.1.372). Catalysed by L-glyceraldehyde reductase: N7525_009925.

[Reaction sequence 6 (genes listed for only part of it)]
Step 1: CO2 + D-Ribulose 1,5-bisphosphate <=> 3-Phospho-D-glycerate. Reaction R00024. No gene is listed for this step.
Step 2: 3-Phospho-D-glycerate <=> 3-Phospho-D-glyceroyl phosphate. ATP + 3-Phospho-D-glycerate <=> ADP + 3-Phospho-D-glyceroyl phosphate (R01512, EC 2.7.2.3). Catalysed by phosphoglycerate kinase: N7525_011148.
Step 3: 3-Phospho-D-glyceroyl phosphate <=> D-Glyceraldehyde 3-phosphate. D-Glyceraldehyde 3-phosphate + Orthophosphate + NAD+ <=> 3-Phospho-D-glyceroyl phosphate + NADH + H+ (R01061, EC 1.2.1.12). Catalysed by glyceraldehyde 3-phosphate dehydrogenase (phosphorylating): N7525_008001.
Step 4: D-Glyceraldehyde 3-phosphate <=> Glycerone phosphate (R01015, EC 5.3.1.1). Catalysed by triosephosphate isomerase (TIM): N7525_004232, N7525_006850.
Step 5: D-Glyceraldehyde 3-phosphate + Glycerone phosphate <=> D-Fructose 1,6-bisphosphate. Reaction R01068 (N7525_000853, N7525_007579, N7525_009369), as in step 3 of reaction sequence 2.
Step 6: D-Fructose 1,6-bisphosphate <=> D-Fructose 6-phosphate. Reaction R00762 (N7525_005649), as in step 4 of reaction sequence 2.
Step 7: D-Fructose 6-phosphate + D-Glyceraldehyde 3-phosphate <=> D-Erythrose 4-phosphate + D-Xylulose 5-phosphate. Reaction R01067 (N7525_002926), as in step 8 of reaction sequence 1.
Step 8: D-Erythrose 4-phosphate + Glycerone phosphate <=> Sedoheptulose 1,7-bisphosphate. Sedoheptulose 1,7-bisphosphate <=> Glycerone phosphate + D-Erythrose 4-phosphate (R01829, EC 4.1.2.13). Catalysed by fructose-bisphosphate aldolase, class II: N7525_000853, N7525_007579, N7525_009369.
Step 9: From the product of step 7: D-Erythrose 4-phosphate + D-Fructose 6-phosphate <=> Sedoheptulose 7-phosphate + D-Glyceraldehyde 3-phosphate. Reaction R08575 (N7525_008218), as in step 7 of reaction sequence 1.
Step 10: From the product of step 8: Sedoheptulose 1,7-bisphosphate <=> Sedoheptulose 7-phosphate. Reaction R01845. No gene is listed for this step.
Step 11: Sedoheptulose 7-phosphate + D-Glyceraldehyde 3-phosphate <=> D-Ribose 5-phosphate + D-Xylulose 5-phosphate. Reaction R01641 (N7525_002926), as in step 6 of reaction sequence 1.
Step 12: D-Ribose 5-phosphate <=> D-Ribulose 5-phosphate. Reaction R01056 (N7525_006505, N7525_004231), as in step 5 of reaction sequence 1.
Step 13: From the product of step 11: D-Xylulose 5-phosphate <=> D-Ribulose 5-phosphate. Reaction R01529 (N7525_002392), as in step 4 of reaction sequence 1.
Step 14: D-Ribulose 5-phosphate <=> D-Ribulose 1,5-bisphosphate. Reaction R01523. No gene is listed for this step.

[Reaction sequence 7 (genes listed for only part of it)]
Step 1: Phosphoenolpyruvate <=> Oxaloacetate. Reaction R00345. No gene is listed for this step.
Step 2: Oxaloacetate <=> L-Aspartate. L-Aspartate + 2-Oxoglutarate <=> Oxaloacetate + L-Glutamate (R00355, EC 2.6.1.1). Catalysed by aspartate aminotransferase, cytoplasmic: N7525_004008, N7525_004077, N7525_004417, N7525_011370; aspartate aminotransferase, mitochondrial: N7525_005053.
Step 3: L-Aspartate <=> Oxaloacetate. Reaction R00355 (N7525_004008, N7525_004077, N7525_004417, N7525_011370, N7525_005053), as in step 2 of reaction sequence 7.
Step 4: Oxaloacetate <=> Phosphoenolpyruvate. ATP + Oxaloacetate <=> ADP + Phosphoenolpyruvate + CO2 (R00341, EC 4.1.1.49). Catalysed by phosphoenolpyruvate carboxykinase (ATP): N7525_001631.

[Further reactions]
Acetyl-CoA <=> Malonyl-CoA. ATP + Acetyl-CoA + HCO3- <=> ADP + Orthophosphate + Malonyl-CoA (R00742, EC 6.4.1.2). Catalysed by acetyl-CoA carboxylase / biotin carboxylase 1: N7525_003761.
3-Hydroxypropionyl-CoA <=> Propenoyl-CoA. 3-Hydroxypropionyl-CoA <=> Propenoyl-CoA + H2O (R03045, EC 4.2.1.17). Catalysed by enoyl-CoA hydratase: N7525_004246.
Succinate <=> Fumarate. Quinone + Succinate <=> Hydroquinone + Fumarate (R02164, EC 1.3.5.1). Catalysed by succinate dehydrogenase (ubiquinone) flavoprotein subunit: N7525_009017; succinate dehydrogenase (ubiquinone) iron-sulfur subunit: N7525_007576; succinate dehydrogenase (ubiquinone) cytochrome b560 subunit: N7525_004946; succinate dehydrogenase (ubiquinone) membrane anchor subunit: N7525_010286.
Fumarate <=> (S)-Malate. (S)-Malate <=> Fumarate + H2O (R01082, EC 4.2.1.2). Catalysed by fumarate hydratase, class II: N7525_004010.
Crotonoyl-CoA <=> (S)-3-Hydroxybutanoyl-CoA. (S)-3-Hydroxybutanoyl-CoA <=> Crotonoyl-CoA + H2O (R03026, EC 4.2.1.17). Catalysed by enoyl-CoA hydratase: N7525_004246.
Acetoacetyl-CoA <=> Acetyl-CoA. 2 Acetyl-CoA <=> CoA + Acetoacetyl-CoA (R00238, EC 2.3.1.9). Catalysed by acetyl-CoA C-acetyltransferase: N7525_005248, N7525_006140.
Pyruvate <=> Oxaloacetate. ATP + Pyruvate + HCO3- <=> ADP + Orthophosphate + Oxaloacetate (R00344, EC 6.4.1.1). Catalysed by pyruvate carboxylase: N7525_003446.
Oxaloacetate <=> (S)-Malate. (S)-Malate + NAD+ <=> Oxaloacetate + NADH + H+ (R00342, EC 1.1.1.37). Catalysed by malate dehydrogenase: N7525_002040, N7525_006335, N7525_007402, N7525_008615.
2-Oxoglutarate <=> Isocitrate. Isocitrate + NADP+ <=> 2-Oxoglutarate + CO2 + NADPH + H+ (R00267, EC 1.1.1.42). Catalysed by isocitrate dehydrogenase: N7525_008801.
Isocitrate <=> cis-Aconitate. Isocitrate <=> cis-Aconitate + H2O (R01900, EC 4.2.1.3). Catalysed by aconitate hydratase: N7525_005999, N7525_011245.
cis-Aconitate <=> Citrate. Citrate <=> cis-Aconitate + H2O (R01325, EC 4.2.1.3). Catalysed by aconitate hydratase: N7525_005999, N7525_011245.
Citrate <=> Acetyl-CoA. ATP + Citrate + CoA <=> ADP + Orthophosphate + Acetyl-CoA + Oxaloacetate (R00352, EC 2.3.3.8). Catalysed by ATP citrate (pro-S)-lyase: N7525_006500, N7525_006501.
2-Oxoglutarate + Acetyl-CoA <=> (R)-2-Hydroxybutane-1,2,4-tricarboxylate. Acetyl-CoA + H2O + 2-Oxoglutarate <=> (R)-2-Hydroxybutane-1,2,4-tricarboxylate + CoA (R00271, EC 2.3.3.14). Catalysed by homocitrate synthase: N7525_005048.
(Z)-But-1-ene-1,2,4-tricarboxylate <=> Homoisocitrate. Homoisocitrate <=> (Z)-But-1-ene-1,2,4-tricarboxylate + H2O (R04371, EC 4.2.1.36). Catalysed by homoaconitate hydratase: N7525_011096.
Homoisocitrate <=> 2-Oxoadipate. Homoisocitrate + NAD+ <=> 2-Oxoadipate + CO2 + NADH + H+ (R01934, EC 1.1.1.87). Catalysed by homoisocitrate dehydrogenase: N7525_000423.
Oxaloacetate + Acetyl-CoA <=> Citrate. Citrate + CoA <=> Acetyl-CoA + H2O + Oxaloacetate (R00351, EC 2.3.3.1, 2.3.3.5). Catalysed by citrate synthase: N7525_002001, N7525_009729.
Isocitrate <=> Oxalosuccinate. Isocitrate + NADP+ <=> Oxalosuccinate + NADPH + H+ (R01899, EC 1.1.1.42). Catalysed by isocitrate dehydrogenase: N7525_008801.
Oxalosuccinate <=> 2-Oxoglutarate. Oxalosuccinate <=> 2-Oxoglutarate + CO2 (R00268, EC 1.1.1.42). Catalysed by isocitrate dehydrogenase: N7525_008801.
2-Oxoglutarate <=> L-Glutamate. L-Glutamate + NADP+ + H2O <=> 2-Oxoglutarate + Ammonia + NADPH + H+ (R00248, EC 1.4.1.4). Catalysed by glutamate dehydrogenase (NADP+): N7525_004581.
5-Oxopentanoate <=> Glutarate. 5-Oxopentanoate + NAD+ + H2O <=> Glutarate + NADH + H+ (R02401, EC 1.2.1.20). Catalysed by succinate-semialdehyde dehydrogenase / glutarate-semialdehyde dehydrogenase: N7525_000108, N7525_000315, N7525_003390.
Glutaryl-CoA <=> Crotonoyl-CoA. Glutaryl-CoA + Electron-transferring flavoprotein <=> Crotonoyl-CoA + Reduced electron-transferring flavoprotein + CO2 (R02488, EC 1.3.8.6). Catalysed by glutaryl-CoA dehydrogenase: N7525_009222.
Glycine <=> L-Serine. 5,10-Methylenetetrahydrofolate + Glycine + H2O <=> Tetrahydrofolate + L-Serine (R00945, EC 2.1.2.1). Catalysed by glycine hydroxymethyltransferase: N7525_001014, N7525_003660.
L-Serine <=> Hydroxypyruvate. L-Serine + Glyoxylate <=> Hydroxypyruvate + Glycine (R00588, EC 2.6.1.45). Catalysed by alanine-glyoxylate transaminase / serine-glyoxylate transaminase / serine-pyruvate transaminase: N7525_011404.
Hydroxypyruvate <=> D-Glycerate. D-Glycerate + NAD+ <=> Hydroxypyruvate + NADH + H+ (R01388, EC 1.1.1.26). Catalysed by glyoxylate reductase: N7525_005728, N7525_006336.
D-Glycerate <=> 2-Phospho-D-glycerate. D-Glycerate + ATP <=> 2-Phospho-D-glycerate + ADP (R08572, EC 2.7.1.165). Catalysed by glycerate 2-kinase: N7525_006512.
2-Phospho-D-glycerate <=> Phosphoenolpyruvate. 2-Phospho-D-glycerate <=> Phosphoenolpyruvate + H2O (R00658, EC 4.2.1.11). Catalysed by enolase 1/2/3: N7525_000172.
5-Carboxy-2-pentenoyl-CoA <=> (3S)-3-Hydroxyadipyl-CoA. 5-Carboxy-2-pentenoyl-CoA + H2O <=> (3S)-3-Hydroxyadipyl-CoA (R06942, EC 4.2.1.17). Catalysed by enoyl-CoA hydratase: N7525_004246.
(3S)-3-Hydroxyadipyl-CoA <=> 3-Oxoadipyl-CoA. (3S)-3-Hydroxyadipyl-CoA + NAD+ <=> 3-Oxoadipyl-CoA + NADH + H+ (R06941, EC 1.1.1.157). Catalysed by 3-hydroxybutyryl-CoA dehydrogenase: N7525_003482.
Acetate <=> Acetyl phosphate. ATP + Acetate <=> ADP + Acetyl phosphate (R00315, EC 2.7.2.1). Catalysed by acetate kinase: N7525_000905.
Acetate <=> Acetyl-CoA. ATP + Acetate + CoA <=> AMP + Diphosphate + Acetyl-CoA (R00235, EC 6.2.1.1). Catalysed by acetyl-CoA synthetase: N7525_005564.
Formate + Tetrahydrofolate <=> 10-Formyltetrahydrofolate. Tetrahydrofolate + Formate + ATP <=> ADP + Orthophosphate + 10-Formyltetrahydrofolate (R00943, EC 6.3.4.3). Catalysed by methylenetetrahydrofolate dehydrogenase (NADP+) / methenyltetrahydrofolate cyclohydrolase / formyltetrahydrofolate synthetase: N7525_008800.
10-Formyltetrahydrofolate <=> 5,10-Methenyltetrahydrofolate. 5,10-Methenyltetrahydrofolate + H2O <=> 10-Formyltetrahydrofolate + H+ (R01655, EC 3.5.4.9). Catalysed by methylenetetrahydrofolate dehydrogenase (NADP+) / methenyltetrahydrofolate cyclohydrolase / formyltetrahydrofolate synthetase: N7525_008800.
5,10-Methenyltetrahydrofolate <=> 5,10-Methylenetetrahydrofolate. 5,10-Methylenetetrahydrofolate + NADP+ <=> 5,10-Methenyltetrahydrofolate + NADPH (R01220, EC 1.5.1.5). Catalysed by methylenetetrahydrofolate dehydrogenase (NADP+) / methenyltetrahydrofolate cyclohydrolase / formyltetrahydrofolate synthetase: N7525_008800.
(2R)-3-Sulfolactate <=> 3-Sulfopyruvate. (2R)-3-Sulfolactate + NAD+ <=> 3-Sulfopyruvate + NADH + H+ (R07136, EC 1.1.1.37). Catalysed by malate dehydrogenase: N7525_002040, N7525_006335, N7525_007402, N7525_008615.
D-Galactonate <=> 2-Dehydro-3-deoxy-D-galactonate. D-Galactonate <=> 2-Dehydro-3-deoxy-D-galactonate + H2O (R03033, EC 4.2.1.6). Catalysed by galactonate dehydratase: N7525_001270.
L-Aspartate <=> 4-Phospho-L-aspartate. ATP + L-Aspartate <=> ADP + 4-Phospho-L-aspartate (R00480, EC 2.7.2.4). Catalysed by aspartate kinase: N7525_008524.
4-Phospho-L-aspartate <=> L-Aspartate 4-semialdehyde. L-Aspartate 4-semialdehyde + Orthophosphate + NADP+ <=> 4-Phospho-L-aspartate + NADPH + H+ (R02291, EC 1.2.1.11). Catalysed by aspartate-semialdehyde dehydrogenase: N7525_008735.
3-Oxopropanoate <=> Acetyl-CoA. 3-Oxopropanoate + CoA + NAD+ <=> Acetyl-CoA + CO2 + NADH + H+ (R00705, EC 1.2.1.18, 1.2.1.27). Catalysed by malonate-semialdehyde dehydrogenase (acetylating) / methylmalonate-semialdehyde dehydrogenase: N7525_005922, N7525_009537, N7525_010745.
3-Oxopropanoate <=> Acetyl-CoA. 3-Oxopropanoate + CoA + NADP+ <=> Acetyl-CoA + CO2 + NADPH + H+ (R00706, EC 1.2.1.18). Catalysed by malonate-semialdehyde dehydrogenase (acetylating) / methylmalonate-semialdehyde dehydrogenase: N7525_005922, N7525_009537, N7525_010745.
D-Fructose 6-phosphate <=> D-Fructose 1,6-bisphosphate. ATP + D-Fructose 6-phosphate <=> ADP + D-Fructose 1,6-bisphosphate (R00756, EC 2.7.1.11). Catalysed by 6-phosphofructokinase 1: N7525_001252.
(S)-Malate <=> Pyruvate + CO2. (S)-Malate + NADP+ <=> Pyruvate + CO2 + NADPH + H+ (R00216, EC 1.1.1.40). Catalysed by malate dehydrogenase (oxaloacetate-decarboxylating)(NADP+): N7525_003700.
Catechol <=> cis,cis-Muconate. Catechol + Oxygen <=> cis,cis-Muconate (R00817, EC 1.13.11.1). Catalysed by catechol 1,2-dioxygenase: N7525_000356, N7525_010055.
2-Methylcitrate <=> (Z)-But-2-ene-1,2,3-tricarboxylate. 2-Methylcitrate <=> (Z)-But-2-ene-1,2,3-tricarboxylate + H2O (R04424, EC 4.2.1.79). Catalysed by 2-methylcitrate dehydratase: N7525_001393, N7525_009714.
Acetaldehyde <=> Acetate. Acetaldehyde + NAD+ + H2O <=> Acetate + NADH + H+ (R00710, EC 1.2.1.3). Catalysed by aldehyde dehydrogenase (NAD+): N7525_000106, N7525_000110, N7525_000714, N7525_003916, N7525_004431, N7525_004614, N7525_009501, N7525_010133.
Glycolate <=> Glyoxylate. Glycolate + Oxygen <=> Glyoxylate + Hydrogen peroxide (R00475, EC 1.1.3.15). Catalysed by (S)-2-hydroxy-acid oxidase: N7525_004434.
Glycolate <=> Glyoxylate. Glycolate + NAD+ <=> Glyoxylate + NADH + H+ (R00717, EC 1.1.1.26). Catalysed by glyoxylate reductase: N7525_005728, N7525_006336.
3-Hydroxypropanoate <=> 3-Oxopropanoate. 3-Hydroxypropanoate + NAD+ <=> 3-Oxopropanoate + NADH + H+ (R01608, EC 1.1.1.59). Catalysed by 3-hydroxyisobutyrate/3-hydroxypropionate dehydrogenase: N7525_005050, N7525_006434.
Succinate <=> Succinyl-CoA. ITP + Succinate + CoA <=> IDP + Orthophosphate + Succinyl-CoA (R00727, EC 6.2.1.4). Catalysed by succinyl-CoA synthetase alpha subunit: N7525_001868, N7525_002698; succinyl-CoA synthetase beta subunit: N7525_003499, N7525_009401.
Fumarate + Acetoacetate <=> 4-Fumarylacetoacetate. Acetoacetate + Fumarate <=> 4-Fumarylacetoacetate + H2O (R01364, EC 3.7.1.2). Catalysed by fumarylacetoacetase: N7525_001199, N7525_001662.
(S)-Malate <=> Glyoxylate. (S)-Malate + CoA <=> Acetyl-CoA + H2O + Glyoxylate (R00472, EC 2.3.3.9). Catalysed by malate synthase: N7525_009733.
Pyruvate <=> Phosphoenolpyruvate. ATP + Pyruvate <=> ADP + Phosphoenolpyruvate (R00200, EC 2.7.1.40). Catalysed by pyruvate kinase: N7525_000412.
Pyruvate <=> Acetyl-CoA. Pyruvate + CoA + NAD+ <=> Acetyl-CoA + CO2 + NADH + H+ (R00209, EC 1.2.1.104). Catalysed by pyruvate dehydrogenase E1 component subunit alpha: N7525_001979, N7525_005159; pyruvate dehydrogenase E1 component subunit beta: N7525_000067; dihydrolipoyl dehydrogenase: N7525_008904; pyruvate dehydrogenase E2 component (dihydrolipoyllysine-residue acetyltransferase): N7525_008618.
Pyruvate + Succinate semialdehyde <=> 2,4-Dihydroxyhept-2-enedioate. Succinate semialdehyde + Pyruvate <=> 2,4-Dihydroxyhept-2-enedioate (R01647, EC 4.1.2.52). Catalysed by 4-hydroxy-2-oxoheptanedioate aldolase: N7525_000273, N7525_008054, N7525_008290.
Succinate semialdehyde <=> Succinate. Succinate semialdehyde + NAD+ + H2O <=> Succinate + NADH + H+ (R00713, EC 1.2.1.16). Catalysed by succinate-semialdehyde dehydrogenase / glutarate-semialdehyde dehydrogenase: N7525_000108, N7525_000315, N7525_003390.
Succinate semialdehyde <=> Succinate. Succinate semialdehyde + NADP+ + H2O <=> Succinate + NADPH + H+ (R00714, EC 1.2.1.16, 1.2.1.79). Catalysed by succinate-semialdehyde dehydrogenase / glutarate-semialdehyde dehydrogenase: N7525_000108, N7525_000315, N7525_003390.
(S)-3-Hydroxybutanoyl-CoA <=> Acetoacetyl-CoA. (S)-3-Hydroxybutanoyl-CoA + NADP+ <=> Acetoacetyl-CoA + NADPH + H+ (R01976, EC 1.1.1.157). Catalysed by 3-hydroxybutyryl-CoA dehydrogenase: N7525_003482.
4-Methylcatechol <=> 3-Methyl-cis,cis-hexadienedioate. 4-Methylcatechol + Oxygen <=> 3-Methyl-cis,cis-hexadienedioate (R05299, EC 1.13.11.1). Catalysed by catechol 1,2-dioxygenase: N7525_000356, N7525_010055.
L-Glutamate <=> L-Glutamine. 2 L-Glutamate + NAD+ <=> L-Glutamine + 2-Oxoglutarate + NADH + H+ (R00093, EC 1.4.1.14). Catalysed by glutamate synthase (NADH): N7525_005197.
L-Glutamate <=> 2-Oxoglutarate. L-Glutamate + NAD+ + H2O <=> 2-Oxoglutarate + Ammonia + NADH + H+ (R00243, EC 1.4.1.2). Catalysed by glutamate dehydrogenase: N7525_005409.
2-Oxoglutarate <=> Succinyl-CoA. 2-Oxoglutarate + CoA + NAD+ <=> Succinyl-CoA + CO2 + NADH + H+ (R08549, EC 1.2.1.105). Catalysed by 2-oxoglutarate dehydrogenase E1 component: N7525_005743; dihydrolipoyl dehydrogenase: N7525_008904; 2-oxoglutarate dehydrogenase E2 component (dihydrolipoamide succinyltransferase): N7525_009285.
L-Glutamate <=> 4-Aminobutanoate. L-Glutamate <=> 4-Aminobutanoate + CO2 (R00261, EC 4.1.1.15). Catalysed by glutamate decarboxylase: N7525_003240, N7525_006088, N7525_011553, Pc22g00970.
4-Aminobutanoate <=> Succinate semialdehyde. 4-Aminobutanoate + 2-Oxoglutarate <=> Succinate semialdehyde + L-Glutamate (R01648, EC 2.6.1.19). Catalysed by 4-aminobutyrate aminotransferase / (S)-3-amino-2-methylpropionate transaminase: N7525_008305.
L-Glutamate <=> L-Glutamyl-tRNA(Glu). tRNA(Glu) + L-Glutamate + ATP <=> L-Glutamyl-tRNA(Glu) + Diphosphate + AMP (R05578, EC 6.1.1.17). Catalysed by glutamyl-tRNA synthetase: N7525_006693, N7525_008109, Pc21g01750, Pc21g15760.
(S)-4-Amino-5-oxopentanoate <=> 5-Aminolevulinate. 5-Aminolevulinate <=> (S)-4-Amino-5-oxopentanoate (R02272, EC 5.4.3.8). Catalysed by glutamate-1-semialdehyde 2,1-aminomutase: N7525_002713.
5-Aminolevulinate <=> Porphobilinogen. 2 5-Aminolevulinate <=> Porphobilinogen + 2 H2O (R00036, EC 4.2.1.24). Catalysed by porphobilinogen synthase: N7525_011510.
Porphobilinogen <=> Hydroxymethylbilane. 4 Porphobilinogen + H2O <=> Hydroxymethylbilane + 4 Ammonia (R00084, EC 2.5.1.61). Catalysed by hydroxymethylbilane synthase: N7525_004721, N7525_006307, N7525_007157.
Hydroxymethylbilane <=> Uroporphyrinogen III. Hydroxymethylbilane <=> Uroporphyrinogen III + H2O (R03165, EC 4.2.1.75). Catalysed by uroporphyrinogen-III synthase: N7525_006026.
Uroporphyrinogen III <=> Precorrin 2. 2 S-Adenosyl-L-methionine + Uroporphyrinogen III <=> 2 S-Adenosyl-L-homocysteine + Precorrin 2 (R03194, EC 2.1.1.107). Catalysed by uroporphyrin-III C-methyltransferase: N7525_008758.
Precorrin 2 <=> Sirohydrochlorin. Precorrin 2 + NAD+ <=> Sirohydrochlorin + NADH + H+ (R03947, EC 1.3.1.76). Catalysed by precorrin-2 dehydrogenase / sirohydrochlorin ferrochelatase: N7525_008620.
Isocitrate <=> Glyoxylate. Isocitrate <=> Succinate + Glyoxylate (R00479, EC 4.1.3.1). Catalysed by isocitrate/methylisocitrate lyase: N7525_004072, N7525_005848.
Isocitrate <=> 2-Oxoglutarate. Isocitrate + NAD+ <=> 2-Oxoglutarate + CO2 + NADH + H+ (R00709, EC 1.1.1.41). Catalysed by isocitrate dehydrogenase (NAD+): N7525_000118, N7525_003051.
3-Phospho-D-glycerate <=> 3-Phosphonooxypyruvate. 3-Phospho-D-glycerate + NAD+ <=> 3-Phosphonooxypyruvate + NADH + H+ (R01513, EC 1.1.1.95). Catalysed by D-3-phosphoglycerate dehydrogenase / 2-oxoglutarate reductase: N7525_001518, N7525_008514.
D-Fructose 6-phosphate <=> D-Erythrose 4-phosphate. D-Fructose 6-phosphate + Orthophosphate <=> Acetyl phosphate + D-Erythrose 4-phosphate + H2O (R00761, EC 4.1.2.22). Catalysed by xylulose-5-phosphate/fructose-6-phosphate phosphoketolase: N7525_000904, N7525_008467.
D-Ribose 5-phosphate <=> 5-Phospho-alpha-D-ribose 1-diphosphate. ATP + D-Ribose 5-phosphate <=> AMP + 5-Phospho-alpha-D-ribose 1-diphosphate (R01049, EC 2.7.6.1). Catalysed by ribose-phosphate pyrophosphokinase: N7525_002577, N7525_005539, N7525_008621.
L-Pipecolate <=> (S)-2,3,4,5-Tetrahydropyridine-2-carboxylate. L-Pipecolate + Oxygen <=> (S)-2,3,4,5-Tetrahydropyridine-2-carboxylate + Hydrogen peroxide (R02204, EC 1.5.3.7). Catalysed by sarcosine oxidase / L-pipecolate oxidase: N7525_000367, N7525_001596, N7525_003118, N7525_003205, N7525_004055, N7525_004843, N7525_007564, N7525_009886, N7525_010577.

The pathway described above: Microbial metabolism in diverse environments - Penicillium rubens
KEGG pathway pcs01120
Class: Pathway map
